agita_genomic (mishakula-group/Dechloromonas_agitata_GSM), a genome-scale metabolic model of an organism or community that the file does not name: subsystems with one or two reactions (part 4 of 4)

adeninyl adenosylcobamide biosynthesis from adenosylcobinamide-GDP
1. Nicotinate-nucleotide:dimethylbenzimidazole phospho-D-ribosyltransferase (NNDMBRT), EC 2.4.2.21
   Nicotinate ribonucleotide-c0 + Dimethylbenzimidazole-c0 <=> H+-c0 + Niacin-c0 + alpha-Ribazole 5'-phosphate-c0  (cytosol)
   Genes: NZ_KI912532_1_700346_699321
2. Nicotinate-nucleotide 5-hydroxybenzimidazole phosphoribosyltransferase (rxn10582_c0), EC 2.4.2.21
   Nicotinate ribonucleotide-c0 + 5-hydroxybenzimidazole-c0 => H+-c0 + Niacin-c0 + N1-(5-Phospho-alpha-D-ribosyl)-5-hydroxybenzimidazole-c0  (cytosol)
   Genes: NZ_KI912532_1_700346_699321

2-methyladeninyl adenosylcobamide biosynthesis from adenosylcobinamide-GDP
1. Nicotinate-nucleotide:dimethylbenzimidazole phospho-D-ribosyltransferase (NNDMBRT), EC 2.4.2.21
   Nicotinate ribonucleotide-c0 + Dimethylbenzimidazole-c0 <=> H+-c0 + Niacin-c0 + alpha-Ribazole 5'-phosphate-c0  (cytosol)
   Genes: NZ_KI912532_1_700346_699321
2. Nicotinate-nucleotide 5-hydroxybenzimidazole phosphoribosyltransferase (rxn10582_c0), EC 2.4.2.21
   Nicotinate ribonucleotide-c0 + 5-hydroxybenzimidazole-c0 => H+-c0 + Niacin-c0 + N1-(5-Phospho-alpha-D-ribosyl)-5-hydroxybenzimidazole-c0  (cytosol)
   Genes: NZ_KI912532_1_700346_699321

5-methoxy-6-methylbenzimidazolyl adenosylcobamide biosynthesis from adenosylcobinamide-GDP
1. Nicotinate-nucleotide:dimethylbenzimidazole phospho-D-ribosyltransferase (NNDMBRT), EC 2.4.2.21
   Nicotinate ribonucleotide-c0 + Dimethylbenzimidazole-c0 <=> H+-c0 + Niacin-c0 + alpha-Ribazole 5'-phosphate-c0  (cytosol)
   Genes: NZ_KI912532_1_700346_699321
2. Nicotinate-nucleotide 5-hydroxybenzimidazole phosphoribosyltransferase (rxn10582_c0), EC 2.4.2.21
   Nicotinate ribonucleotide-c0 + 5-hydroxybenzimidazole-c0 => H+-c0 + Niacin-c0 + N1-(5-Phospho-alpha-D-ribosyl)-5-hydroxybenzimidazole-c0  (cytosol)
   Genes: NZ_KI912532_1_700346_699321

5-methoxybenzimidazolyl adenosylcobamide biosynthesis from adenosylcobinamide-GDP
1. Nicotinate-nucleotide:dimethylbenzimidazole phospho-D-ribosyltransferase (NNDMBRT), EC 2.4.2.21
   Nicotinate ribonucleotide-c0 + Dimethylbenzimidazole-c0 <=> H+-c0 + Niacin-c0 + alpha-Ribazole 5'-phosphate-c0  (cytosol)
   Genes: NZ_KI912532_1_700346_699321
2. Nicotinate-nucleotide 5-hydroxybenzimidazole phosphoribosyltransferase (rxn10582_c0), EC 2.4.2.21
   Nicotinate ribonucleotide-c0 + 5-hydroxybenzimidazole-c0 => H+-c0 + Niacin-c0 + N1-(5-Phospho-alpha-D-ribosyl)-5-hydroxybenzimidazole-c0  (cytosol)
   Genes: NZ_KI912532_1_700346_699321

5-methylbenzimidazolyl adenosylcobamide biosynthesis from adenosylcobinamide-GDP
1. Nicotinate-nucleotide:dimethylbenzimidazole phospho-D-ribosyltransferase (NNDMBRT), EC 2.4.2.21
   Nicotinate ribonucleotide-c0 + Dimethylbenzimidazole-c0 <=> H+-c0 + Niacin-c0 + alpha-Ribazole 5'-phosphate-c0  (cytosol)
   Genes: NZ_KI912532_1_700346_699321
2. Nicotinate-nucleotide 5-hydroxybenzimidazole phosphoribosyltransferase (rxn10582_c0), EC 2.4.2.21
   Nicotinate ribonucleotide-c0 + 5-hydroxybenzimidazole-c0 => H+-c0 + Niacin-c0 + N1-(5-Phospho-alpha-D-ribosyl)-5-hydroxybenzimidazole-c0  (cytosol)
   Genes: NZ_KI912532_1_700346_699321

5-hydroxybenzimidazolyl adenosylcobamide biosynthesis from adenosylcobinamide-GDP
1. Nicotinate-nucleotide:dimethylbenzimidazole phospho-D-ribosyltransferase (NNDMBRT), EC 2.4.2.21
   Nicotinate ribonucleotide-c0 + Dimethylbenzimidazole-c0 <=> H+-c0 + Niacin-c0 + alpha-Ribazole 5'-phosphate-c0  (cytosol)
   Genes: NZ_KI912532_1_700346_699321
2. Nicotinate-nucleotide 5-hydroxybenzimidazole phosphoribosyltransferase (rxn10582_c0), EC 2.4.2.21
   Nicotinate ribonucleotide-c0 + 5-hydroxybenzimidazole-c0 => H+-c0 + Niacin-c0 + N1-(5-Phospho-alpha-D-ribosyl)-5-hydroxybenzimidazole-c0  (cytosol)
   Genes: NZ_KI912532_1_700346_699321

benzimidazolyl adenosylcobamide biosynthesis from adenosylcobinamide-GDP
1. Nicotinate-nucleotide:dimethylbenzimidazole phospho-D-ribosyltransferase (NNDMBRT), EC 2.4.2.21
   Nicotinate ribonucleotide-c0 + Dimethylbenzimidazole-c0 <=> H+-c0 + Niacin-c0 + alpha-Ribazole 5'-phosphate-c0  (cytosol)
   Genes: NZ_KI912532_1_700346_699321
2. Nicotinate-nucleotide 5-hydroxybenzimidazole phosphoribosyltransferase (rxn10582_c0), EC 2.4.2.21
   Nicotinate ribonucleotide-c0 + 5-hydroxybenzimidazole-c0 => H+-c0 + Niacin-c0 + N1-(5-Phospho-alpha-D-ribosyl)-5-hydroxybenzimidazole-c0  (cytosol)
   Genes: NZ_KI912532_1_700346_699321

L-arginine degradation II (AST pathway)
1. N2-succinyl-L-ornithine:2-oxoglutarate 5-aminotransferase (SOTA), EC 2.6.1.81
   2-Oxoglutarate-c0 + N2-Succinyl-L-ornithine-c0 <=> L-Glutamate-c0 + N-Succinyl-L-glutamate 5-semialdehyde-c0  (cytosol)
   Genes: NZ_KI912532_1_2079638_2080795

S-methyl-5-thio-alpha-D-ribose 1-phosphate degradation I
1. 5-Methylthio-5-deoxy-D-ribose-1-phosphate ketol-isomerase (MTRI), EC 5.3.1.23
   methylthioribose-1-phosphate-c0 <=> methylthioribulose-1-phosphate-c0  (cytosol)
   Genes: NZ_KI912532_1_1819393_1818320
2. S-methyl-5-thioribose-1-phosphate isomerase (rxn39251_c0), EC 5.3.1.23
   5-Deoxyribose-1-phosphate <=> 5-deoxy-D-ribulose-1-phosphate-c0  (cytosol)
   Genes: NZ_KI912532_1_1819393_1818320

CMP-N-acetylneuraminate biosynthesis I (eukaryotes)
1. phosphoenolpyruvate:N-acetyl-D-mannosamine-6-phosphate C-(1-carboxyvinyl)transferase (phosphate-hydrolysing, 2-carboxy-2-oxoethyl-forming) (rxn03064_c0), EC 2.5.1.56, 4.1.3.19
   H2O-c0 + H+-c0 + Phosphoenolpyruvate-c0 + N-Acetylmannosamine 6-phosphate-c0 => Phosphate-c0 + N-Acetylneuraminate 9-phosphate  (cytosol)
   Genes: NZ_KI912532_1_2194967_2193306

Kdo transfer to lipid IVA I
1. CMP-3-deoxy-D-manno-oct-2-ulosonate:lipid IVA 3-deoxy-D-manno-oct-2-ulosonate transferase (MOAT), EC 2.4.99.12
   CMP-KDO-c0 + Lipid IV(A)-c0 => H+-c0 + CMP-c0 + KDO-lipid IV(A)-c0  (cytosol)
   Genes: NZ_KI912532_1_1188426_1189559
2. CMP-3-deoxy-D-manno-oct-2-ulosonate:(KDO)-lipid IVA 3-deoxy-D-manno-oct-2-ulosonate transferase (MOAT2), EC 2.4.99.13
   CMP-KDO-c0 + KDO-lipid IV(A)-c0 => H+-c0 + CMP-c0 + kdo2-lipid iva-c0  (cytosol)
   Genes: NZ_KI912532_1_1188426_1189559

Kdo transfer to lipid IVA (Brucella)
1. CMP-3-deoxy-D-manno-oct-2-ulosonate:lipid IVA 3-deoxy-D-manno-oct-2-ulosonate transferase (MOAT), EC 2.4.99.12
   CMP-KDO-c0 + Lipid IV(A)-c0 => H+-c0 + CMP-c0 + KDO-lipid IV(A)-c0  (cytosol)
   Genes: NZ_KI912532_1_1188426_1189559
2. CMP-3-deoxy-D-manno-oct-2-ulosonate:(KDO)-lipid IVA 3-deoxy-D-manno-oct-2-ulosonate transferase (MOAT2), EC 2.4.99.13
   CMP-KDO-c0 + KDO-lipid IV(A)-c0 => H+-c0 + CMP-c0 + kdo2-lipid iva-c0  (cytosol)
   Genes: NZ_KI912532_1_1188426_1189559

Kdo transfer to lipid IVA (H. pylori)
1. CMP-3-deoxy-D-manno-oct-2-ulosonate:lipid IVA 3-deoxy-D-manno-oct-2-ulosonate transferase (MOAT), EC 2.4.99.12
   CMP-KDO-c0 + Lipid IV(A)-c0 => H+-c0 + CMP-c0 + KDO-lipid IV(A)-c0  (cytosol)
   Genes: NZ_KI912532_1_1188426_1189559
2. CMP-3-deoxy-D-manno-oct-2-ulosonate:(KDO)-lipid IVA 3-deoxy-D-manno-oct-2-ulosonate transferase (MOAT2), EC 2.4.99.13
   CMP-KDO-c0 + KDO-lipid IV(A)-c0 => H+-c0 + CMP-c0 + kdo2-lipid iva-c0  (cytosol)
   Genes: NZ_KI912532_1_1188426_1189559

Kdo transfer to lipid IVA II
1. CMP-3-deoxy-D-manno-oct-2-ulosonate:lipid IVA 3-deoxy-D-manno-oct-2-ulosonate transferase (MOAT), EC 2.4.99.12
   CMP-KDO-c0 + Lipid IV(A)-c0 => H+-c0 + CMP-c0 + KDO-lipid IV(A)-c0  (cytosol)
   Genes: NZ_KI912532_1_1188426_1189559

Kdo transfer to lipid IVA (P. putida)
1. CMP-3-deoxy-D-manno-oct-2-ulosonate:lipid IVA 3-deoxy-D-manno-oct-2-ulosonate transferase (MOAT), EC 2.4.99.12
   CMP-KDO-c0 + Lipid IV(A)-c0 => H+-c0 + CMP-c0 + KDO-lipid IV(A)-c0  (cytosol)
   Genes: NZ_KI912532_1_1188426_1189559
2. CMP-3-deoxy-D-manno-oct-2-ulosonate:(KDO)-lipid IVA 3-deoxy-D-manno-oct-2-ulosonate transferase (MOAT2), EC 2.4.99.13
   CMP-KDO-c0 + KDO-lipid IV(A)-c0 => H+-c0 + CMP-c0 + kdo2-lipid iva-c0  (cytosol)
   Genes: NZ_KI912532_1_1188426_1189559

Kdo transfer to lipid IVA (P. gingivalis)
1. CMP-3-deoxy-D-manno-oct-2-ulosonate:lipid IVA 3-deoxy-D-manno-oct-2-ulosonate transferase (MOAT), EC 2.4.99.12
   CMP-KDO-c0 + Lipid IV(A)-c0 => H+-c0 + CMP-c0 + KDO-lipid IV(A)-c0  (cytosol)
   Genes: NZ_KI912532_1_1188426_1189559
2. CMP-3-deoxy-D-manno-oct-2-ulosonate:(KDO)-lipid IVA 3-deoxy-D-manno-oct-2-ulosonate transferase (MOAT2), EC 2.4.99.13
   CMP-KDO-c0 + KDO-lipid IV(A)-c0 => H+-c0 + CMP-c0 + kdo2-lipid iva-c0  (cytosol)
   Genes: NZ_KI912532_1_1188426_1189559

Kdo transfer to lipid IVA (Vibrio cholerae serogroup O1 El Tor)
1. CMP-3-deoxy-D-manno-oct-2-ulosonate:lipid IVA 3-deoxy-D-manno-oct-2-ulosonate transferase (MOAT), EC 2.4.99.12
   CMP-KDO-c0 + Lipid IV(A)-c0 => H+-c0 + CMP-c0 + KDO-lipid IV(A)-c0  (cytosol)
   Genes: NZ_KI912532_1_1188426_1189559

Kdo transfer to lipid IVA (generic)
1. CMP-3-deoxy-D-manno-oct-2-ulosonate:lipid IVA 3-deoxy-D-manno-oct-2-ulosonate transferase (MOAT), EC 2.4.99.12
   CMP-KDO-c0 + Lipid IV(A)-c0 => H+-c0 + CMP-c0 + KDO-lipid IV(A)-c0  (cytosol)
   Genes: NZ_KI912532_1_1188426_1189559
2. CMP-3-deoxy-D-manno-oct-2-ulosonate:(KDO)-lipid IVA 3-deoxy-D-manno-oct-2-ulosonate transferase (MOAT2), EC 2.4.99.13
   CMP-KDO-c0 + KDO-lipid IV(A)-c0 => H+-c0 + CMP-c0 + kdo2-lipid iva-c0  (cytosol)
   Genes: NZ_KI912532_1_1188426_1189559

proline to cytochrome bo oxidase electron transfer
1. proline oxidase (rxn13741_c0), EC 1.5.5.2
   L-Proline-c0 + Ubiquinone-8-c0 => H+-c0 + 1-Pyrroline-5-carboxylate + Ubiquinol-8-c0  (cytosol)
   Genes: NZ_KI912532_1_2922959_2919417
2. L-erythro-4-Hydroxyglutamate:NAD+ oxidoreductase (rxn03424_c0), EC 1.5.5.2
   2 H+-c0 + NADH-c0 + 4-Hydroxy-L-glutamate-c0 <=> H2O-c0 + NAD-c0 + L-4-Hydroxyglutamatesemialdehyde-c0  (cytosol)
   Genes: NZ_KI912532_1_2922959_2919417

(5R)-carbapenem carboxylate biosynthesis
1. proline oxidase (rxn13741_c0), EC 1.5.5.2
   L-Proline-c0 + Ubiquinone-8-c0 => H+-c0 + 1-Pyrroline-5-carboxylate + Ubiquinol-8-c0  (cytosol)
   Genes: NZ_KI912532_1_2922959_2919417
2. L-erythro-4-Hydroxyglutamate:NAD+ oxidoreductase (rxn03424_c0), EC 1.5.5.2
   2 H+-c0 + NADH-c0 + 4-Hydroxy-L-glutamate-c0 <=> H2O-c0 + NAD-c0 + L-4-Hydroxyglutamatesemialdehyde-c0  (cytosol)
   Genes: NZ_KI912532_1_2922959_2919417

cyclohexanol degradation
1. 6-Oxohexanoate:NADP oxidoreductase (rxn03455_c0), EC 1.2.1.4
   H2O-c0 + NADP-c0 + 6-Oxohexanoate <=> 2 H+-c0 + NADPH-c0 + Adipate  (cytosol)
   Genes: NZ_KI912532_1_1338042_1336603 or NZ_KI912532_1_1972421_1970919

nylon-6 oligomer degradation
1. 6-Oxohexanoate:NADP oxidoreductase (rxn03455_c0), EC 1.2.1.4
   H2O-c0 + NADP-c0 + 6-Oxohexanoate <=> 2 H+-c0 + NADPH-c0 + Adipate  (cytosol)
   Genes: NZ_KI912532_1_1338042_1336603 or NZ_KI912532_1_1972421_1970919

adenosylcobinamide-GDP salvage from assorted adenosylcobamides
1. R05222 (ACBIPGT), EC 2.7.7.62
   GTP-c0 + Adenosyl cobinamide phosphate-c0 <=> PPi-c0 + Adenosylcobinamide-GDP-c0  (cytosol)

4-toluenesulfonate degradation I
1. 4-(hydroxymethyl)benzenesulfonate:NAD+ oxidoreductase (rxn03583_c0), EC 1.1.1.257
   NAD-c0 + 4-Sulfobenzyl alcohol <=> H+-c0 + NADH-c0 + 4-Sulfobenzaldehyde  (cytosol)
   Genes: NZ_KI912532_1_1338042_1336603
2. 4-formylbenzenesulfonate:NAD+ oxidoreductase (rxn03584_c0), EC 1.2.1.62
   H2O-c0 + NAD-c0 + 4-Sulfobenzaldehyde <=> 2 H+-c0 + NADH-c0 + 4-Sulfobenzoate  (cytosol)
   Genes: NZ_KI912532_1_1338042_1336603

4-aminobenzoate biosynthesis II
1. 4-amino-4-deoxychorismate pyruvate-lyase (ADCL), EC 4.1.3.38
   ADC-c0 => H+-c0 + Pyruvate-c0 + ABEE-c0  (cytosol)
   Genes: NZ_KI912532_1_3457826_3456345

plastoquinol-9 biosynthesis II
1. R05616 (HBZOPT6m), EC 2.5.1.39
   4-Hydroxybenzoate-c0 + all-trans-Hexaprenyl diphosphate-c0 => PPi-c0 + H+-c0 + 3-Hexaprenyl-4-hydroxybenzoate-c0  (cytosol)
   Genes: NZ_KI912532_1_480852_480013
2. solanesyl-diphosphate:4-hydroxybenzoate nonaprenyltransferase (rxn05034_c0), EC 2.5.1.39
   4-Hydroxybenzoate-c0 + Solanesyl diphosphate => PPi-c0 + H+-c0 + Nonaprenyl-4-hydroxybenzoate  (cytosol)
   Genes: NZ_KI912532_1_480852_480013

chlorophyll a degradation I
1. chlorophyll chlorophyllidohydrolase (rxn03895_c0), EC 3.1.1.14
   H2O-c0 + Chlorophyll a-c0 <=> 2 H+-c0 + Phytol-c0 + Chlorophyllide  (cytosol)
   Genes: NZ_KI912532_1_667657_666794
2. chlorophyll chlorophyllidohydrolase (rxn15938_c0), EC 3.1.1.14
   H2O-c0 + Chlorophyll b-c0 <=> Phytol-c0 + Chlorophyllide b-c0  (cytosol)
   Genes: NZ_KI912532_1_667657_666794

chlorophyll a degradation II
1. chlorophyll chlorophyllidohydrolase (rxn03895_c0), EC 3.1.1.14
   H2O-c0 + Chlorophyll a-c0 <=> 2 H+-c0 + Phytol-c0 + Chlorophyllide  (cytosol)
   Genes: NZ_KI912532_1_667657_666794
2. chlorophyll chlorophyllidohydrolase (rxn15938_c0), EC 3.1.1.14
   H2O-c0 + Chlorophyll b-c0 <=> Phytol-c0 + Chlorophyllide b-c0  (cytosol)
   Genes: NZ_KI912532_1_667657_666794

chlorophyll a degradation III
1. chlorophyll chlorophyllidohydrolase (rxn03895_c0), EC 3.1.1.14
   H2O-c0 + Chlorophyll a-c0 <=> 2 H+-c0 + Phytol-c0 + Chlorophyllide  (cytosol)
   Genes: NZ_KI912532_1_667657_666794
2. chlorophyll chlorophyllidohydrolase (rxn15938_c0), EC 3.1.1.14
   H2O-c0 + Chlorophyll b-c0 <=> Phytol-c0 + Chlorophyllide b-c0  (cytosol)
   Genes: NZ_KI912532_1_667657_666794

GDP-D-glycero-alpha-D-manno-heptose biosynthesis
1. D-glycero-beta-D-manno-heptose-7-phosphate aldose-ketose-isomerase (rxn03917_c0), EC 5.3.1.28
   Sedoheptulose7-phosphate-c0 <=> D-Glycero-D-manno-heptose7-phosphate-c0  (cytosol)
   Genes: NZ_KI912532_1_374972_375508

vanillin and vanillate degradation I
1. vanillin:NAD oxidoreductase (VNDH), EC 1.2.1.67
   H2O-c0 + NAD-c0 + Vanillin-c0 => 2 H+-c0 + NADH-c0 + Vanillate-c0  (cytosol)
   Genes: NZ_KI912532_1_1338042_1336603 or NZ_KI912532_1_1972421_1970919
2. Vanillin: NAD oxidoreductase (34dhbald) (rxn12681_c0), EC 1.2.1.67
   H2O-c0 + NAD-c0 + Protocatechualdehyde-c0 <=> H+-c0 + NADH-c0 + Protocatechuate-c0  (cytosol)
   Genes: NZ_KI912532_1_1338042_1336603 or NZ_KI912532_1_1972421_1970919

vanillin and vanillate degradation II
1. vanillin:NAD oxidoreductase (VNDH), EC 1.2.1.67
   H2O-c0 + NAD-c0 + Vanillin-c0 => 2 H+-c0 + NADH-c0 + Vanillate-c0  (cytosol)
   Genes: NZ_KI912532_1_1338042_1336603 or NZ_KI912532_1_1972421_1970919
2. Vanillin: NAD oxidoreductase (34dhbald) (rxn12681_c0), EC 1.2.1.67
   H2O-c0 + NAD-c0 + Protocatechualdehyde-c0 <=> H+-c0 + NADH-c0 + Protocatechuate-c0  (cytosol)
   Genes: NZ_KI912532_1_1338042_1336603 or NZ_KI912532_1_1972421_1970919

dibenzothiophene desulfurization
1. FMNH2:NAD+ oxidoreductase (FMNRx), EC 1.5.1.39
   NAD-c0 + FMNH2-c0 => 2 H+-c0 + NADH-c0 + FMN-c0  (cytosol) Closed in the default model.

two-component alkanesulfonate monooxygenase
1. FMNH2:NADP+ oxidoreductase (FLDO), EC 1.5.1.39
   2 H+-c0 + NADPH-c0 + FMN-c0 => NADP-c0 + FMNH2-c0  (cytosol)

phytosterol biosynthesis (plants)
1. S-adenosyl-L-methionine:24-methylenelophenol C-methyltransferase (rxn04028_c0), EC 2.1.1.143
   S-Adenosyl-L-methionine-c0 + 24-Methylene lophenol => H+-c0 + S-Adenosyl-homocysteine-c0 + 24-Ethylidene lophenol  (cytosol)
   Genes: NZ_KI912532_1_386978_385830

aminopropanol phosphate biosynthesis I
1. L-threonine-O-3-phosphate carboxy-lyase (THRPD), EC 4.1.1.81
   H+-c0 + L-Threonine phosphate-c0 => CO2-c0 + (R)-1-Aminopropan-2-yl phosphate-c0  (cytosol)
   Genes: NZ_KI912532_1_706633_707565

sulfoacetaldehyde degradation II
1. sulfoacetaldehyde:NAD+ oxidoreductase (rxn04789_c0), EC 1.2.1.73
   H2O-c0 + NAD-c0 + Sulfoacetaldehyde-c0 <=> 2 H+-c0 + NADH-c0 + Sulfoacetate-c0  (cytosol)
   Genes: NZ_KI912532_1_1338042_1336603

vitamin E biosynthesis (tocopherols)
1. S-adenosyl-L-methionine:gamma-tocopherol 5-O-methyltransferase (TMTG), EC 2.1.1.95
   S-Adenosyl-L-methionine-c0 + gamma-Tocopherol-c0 => H+-c0 + S-Adenosyl-homocysteine-c0 + Vitamin E-c0  (cytosol)
   Genes: NZ_KI912532_1_386978_385830
2. S-adenosyl-L-methionine:delta-tocopherol 5-O-methyltransferase (TMTD), EC 2.1.1.95
   S-Adenosyl-L-methionine-c0 + delta-Tocopherol-c0 => H+-c0 + S-Adenosyl-homocysteine-c0 + beta-Tocopherol-c0  (cytosol)
   Genes: NZ_KI912532_1_386978_385830

vitamin E biosynthesis (tocotrienols)
1. S-adenosyl-L-methionine:gamma-tocopherol 5-O-methyltransferase (TMTG), EC 2.1.1.95
   S-Adenosyl-L-methionine-c0 + gamma-Tocopherol-c0 => H+-c0 + S-Adenosyl-homocysteine-c0 + Vitamin E-c0  (cytosol)
   Genes: NZ_KI912532_1_386978_385830
2. S-adenosyl-L-methionine:delta-tocopherol 5-O-methyltransferase (TMTD), EC 2.1.1.95
   S-Adenosyl-L-methionine-c0 + delta-Tocopherol-c0 => H+-c0 + S-Adenosyl-homocysteine-c0 + beta-Tocopherol-c0  (cytosol)
   Genes: NZ_KI912532_1_386978_385830

nonaprenyl diphosphate biosynthesis I
1. (E)-octaprenyl-diphosphate:isopentenyl-diphosphate octaprenyltranstransferase (rxn05028_c0), EC 2.5.1.84
   Isopentenyldiphosphate-c0 + Farnesylfarnesylgeraniol-c0 => PPi-c0 + H+-c0 + Solanesyl diphosphate  (cytosol)
   Genes: NZ_KI912532_1_282575_281613
2. geranyl-diphosphate:isopentenyl-diphosphate transtransferase (adding 7 isopentenyl units) (rxn16110_c0), EC 2.5.1.84
   7 Isopentenyldiphosphate-c0 + Geranyldiphosphate-c0 => 7 PPi-c0 + 7 H+-c0 + Solanesyl diphosphate  (cytosol)
   Genes: NZ_KI912532_1_282575_281613

nonaprenyl diphosphate biosynthesis II
1. (E)-octaprenyl-diphosphate:isopentenyl-diphosphate octaprenyltranstransferase (rxn05028_c0), EC 2.5.1.84
   Isopentenyldiphosphate-c0 + Farnesylfarnesylgeraniol-c0 => PPi-c0 + H+-c0 + Solanesyl diphosphate  (cytosol)
   Genes: NZ_KI912532_1_282575_281613

pyrroloquinoline quinone biosynthesis
1. 6-(2-Amino-2-carboxyethyl)-7,8-dioxo-7,8-dihydroquinoline-2,4- (rxn05086_c0), EC 1.3.3.11
   3 O2-c0 + 6-(2-Amino-2-carboxyethyl)-7,8-dioxo-7,8-dihydroquinoline-2,4- dicarboxylate => 2 H2O-c0 + H+-c0 + 2 H2O2-c0 + Pyrroloquinoline-quinone-c0  (cytosol)
   Genes: NZ_KI912532_1_2008574_2009278
2. 6-(2-Amino-2-carboxyethyl)-7,8-dioxo-7,8-dihydroquinoline-2,4-dicarboxylate:oxygen oxidoreductase (cyclizing) (rxn11680_c0), EC 1.3.3.11
   3 O2-c0 + 6-(2-Amino-2-carboxyethyl)-7,8-dioxo-1,2,3,4,7,8-hexahydroquinoline- 2,4-dicarboxylate => 2 H2O-c0 + H+-c0 + 2 H2O2-c0 + Pyrroloquinoline-quinone-c0  (cytosol)
   Genes: NZ_KI912532_1_2008574_2009278

candicidin biosynthesis
1. Acetyl-CoA carbon-dioxide ligase (rxn05321_c0), EC 2.1.3.15
   Acetyl-CoA-c0 + carboxybiotin => Malonyl-CoA-c0 + BIOT-c0  (cytosol)
   Genes: NZ_KI912532_1_1892578_1893543 and NZ_KI912532_1_95131_94307
2. Acetyl-CoA:carbon-dioxide ligase (ADP-forming) (ACCOAC_1), EC 2.1.3.15
   Acetyl-CoA-c0 + Carboxybiotin-carboxyl-carrier protein-c0 => Malonyl-CoA-c0 + Holo-[carboxylase]-c0  (cytosol)
   Genes: NZ_KI912532_1_1892578_1893543 and NZ_KI912532_1_95131_94307

fatty acid biosynthesis (plant mitochondria)
1. Malonyl-CoA:[acyl-carrier-protein] S-malonyltransferase (MCOATA), EC 2.3.1.39
   Malonyl-CoA-c0 + ACP-c0 => CoA-c0 + Malonyl-acyl-carrierprotein--c0  (cytosol)
   Genes: NZ_KI912532_1_2278586_2280244 or NZ_KI912532_1_2699523_2700380 or NZ_KI912532_1_3248902_3250452 or NZ_KI912532_1_615450_613840

mupirocin biosynthesis
1. Malonyl-CoA:[acyl-carrier-protein] S-malonyltransferase (MCOATA), EC 2.3.1.39
   Malonyl-CoA-c0 + ACP-c0 => CoA-c0 + Malonyl-acyl-carrierprotein--c0  (cytosol)
   Genes: NZ_KI912532_1_2278586_2280244 or NZ_KI912532_1_2699523_2700380 or NZ_KI912532_1_3248902_3250452 or NZ_KI912532_1_615450_613840

bryostatin biosynthesis
1. Malonyl-CoA:[acyl-carrier-protein] S-malonyltransferase (MCOATA), EC 2.3.1.39
   Malonyl-CoA-c0 + ACP-c0 => CoA-c0 + Malonyl-acyl-carrierprotein--c0  (cytosol)
   Genes: NZ_KI912532_1_2278586_2280244 or NZ_KI912532_1_2699523_2700380 or NZ_KI912532_1_3248902_3250452 or NZ_KI912532_1_615450_613840

pederin biosynthesis
1. Malonyl-CoA:[acyl-carrier-protein] S-malonyltransferase (MCOATA), EC 2.3.1.39
   Malonyl-CoA-c0 + ACP-c0 => CoA-c0 + Malonyl-acyl-carrierprotein--c0  (cytosol)
   Genes: NZ_KI912532_1_2278586_2280244 or NZ_KI912532_1_2699523_2700380 or NZ_KI912532_1_3248902_3250452 or NZ_KI912532_1_615450_613840

PWY-8438
1. Malonyl-CoA:[acyl-carrier-protein] S-malonyltransferase (MCOATA), EC 2.3.1.39
   Malonyl-CoA-c0 + ACP-c0 => CoA-c0 + Malonyl-acyl-carrierprotein--c0  (cytosol)
   Genes: NZ_KI912532_1_2278586_2280244 or NZ_KI912532_1_2699523_2700380 or NZ_KI912532_1_3248902_3250452 or NZ_KI912532_1_615450_613840

vitamin K-epoxide cycle
1. quinone reductase (rxn05747_c0), EC 7.1.1.2, 1.6.5.3
   H+-c0 + NADH-c0 + Menaquinone 7-c0 => NAD-c0 + mql7  (cytosol)
   Genes: NZ_KI912532_1_1668323_1666776
2. quinone reductase (rxn08976_c0), EC 7.1.1.2, 1.6.5.3
   H+-c0 + NADH-c0 + 2-Demethylmenaquinone 8-c0 => NAD-c0 + 2-Demethylmenaquinol 8-c0  (cytosol)
   Genes: NZ_KI912532_1_1668323_1666776

MQL6-NADH-OXIDO
1. quinone reductase (rxn05747_c0), EC 7.1.1.2, 1.6.5.3
   H+-c0 + NADH-c0 + Menaquinone 7-c0 => NAD-c0 + mql7  (cytosol)
   Genes: NZ_KI912532_1_1668323_1666776
2. quinone reductase (rxn08976_c0), EC 7.1.1.2, 1.6.5.3
   H+-c0 + NADH-c0 + 2-Demethylmenaquinone 8-c0 => NAD-c0 + 2-Demethylmenaquinol 8-c0  (cytosol)
   Genes: NZ_KI912532_1_1668323_1666776

L-glutamate biosynthesis V
1. L-Glutamate:ferredoxin oxidoreductase (transaminating) (rxn05760_c0), EC 1.4.7.1
   2 H+-c0 + 2-Oxoglutarate-c0 + L-Glutamine-c0 + 2 Reducedferredoxin-c0 => 2 L-Glutamate-c0 + 2 Oxidizedferredoxin-c0  (cytosol)
   Genes: NZ_KI912532_1_633227_628635

hydrogen oxidation II (aerobic, NAD)
1. Hydrogen:NAD+ oxidoreductase (NAD_H2), EC 1.12.1.2
   NAD-c0 + H2-c0 <=> H+-c0 + NADH-c0  (cytosol)
   Genes: NZ_KI912532_1_1936766_1938547 and NZ_KI912532_1_1939926_1941341

hydrogen production II
1. Hydrogen:NAD+ oxidoreductase (NAD_H2), EC 1.12.1.2
   NAD-c0 + H2-c0 <=> H+-c0 + NADH-c0  (cytosol)
   Genes: NZ_KI912532_1_1936766_1938547 and NZ_KI912532_1_1939926_1941341

photosynthesis light reactions
1. Ferredoxin:NADP+ oxidoreductase (rxn05937_c0), EC 1.18.1.2, 1.6.7.1
   H+-c0 + NADP-c0 + 2 Reducedferredoxin-c0 => NADPH-c0 + 2 Oxidizedferredoxin-c0  (cytosol)
   Genes: NZ_KI912532_1_3016201_3016962

reductive monocarboxylic acid cycle
1. pyruvate ferredoxin oxidoreductase (rxn05938_c0), EC 1.2.7.1
   H+-c0 + CO2-c0 + Acetyl-CoA-c0 + 2 Reducedferredoxin-c0 <=> Pyruvate-c0 + CoA-c0 + 2 Oxidizedferredoxin-c0  (cytosol)

PWY-8275
1. pyruvate ferredoxin oxidoreductase (rxn05938_c0), EC 1.2.7.1
   H+-c0 + CO2-c0 + Acetyl-CoA-c0 + 2 Reducedferredoxin-c0 <=> Pyruvate-c0 + CoA-c0 + 2 Oxidizedferredoxin-c0  (cytosol)

PYR-ACCOA-FROX
1. pyruvate ferredoxin oxidoreductase (rxn05938_c0), EC 1.2.7.1
   H+-c0 + CO2-c0 + Acetyl-CoA-c0 + 2 Reducedferredoxin-c0 <=> Pyruvate-c0 + CoA-c0 + 2 Oxidizedferredoxin-c0  (cytosol)

phosphatidylcholine biosynthesis V
1. S-Adenosyl-L-methionine:phosphatidyl-N-dimethylethanolamine N-methyltransferase (RE3511C), EC 2.1.1.71
   H+-c0 + S-Adenosyl-homocysteine-c0 + Lecithin-c0 => S-Adenosyl-L-methionine-c0 + Phosphatidyl-N-dimethylethanolamine-c0  (cytosol)
   Genes: NZ_KI912532_1_1704217_1703630
2. S-Adenosyl-L-methionine:phosphatidyl-N-methylethanolamine N-methyltransferase (RE0066C), EC 2.1.1.71
   S-Adenosyl-L-methionine-c0 + Phosphatidyl-N-methylethanolamine-c0 <=> S-Adenosyl-homocysteine-c0 + Phosphatidyl-N-dimethylethanolamine-c0  (cytosol)
   Genes: NZ_KI912532_1_1704217_1703630

NADH to cytochrome bo oxidase electron transfer II
1. NADH:ubiquinone oxidoreductase (rxn06108_c0), EC 7.1.1.2, 1.6.5.3
   H+-c0 + NADH-c0 + Q => NAD-c0 + QH2  (cytosol)
   Genes: (NZ_KI912532_1_10857_9613 and NZ_KI912532_1_15520_14618 and (NZ_KI912532_1_19305_18073 or NZ_KI912532_1_1936766_1938547)) or NZ_KI912532_1_1668323_1666776

NADH to cytochrome bd oxidase electron transfer II
1. NADH:ubiquinone oxidoreductase (rxn06108_c0), EC 7.1.1.2, 1.6.5.3
   H+-c0 + NADH-c0 + Q => NAD-c0 + QH2  (cytosol)
   Genes: (NZ_KI912532_1_10857_9613 and NZ_KI912532_1_15520_14618 and (NZ_KI912532_1_19305_18073 or NZ_KI912532_1_1936766_1938547)) or NZ_KI912532_1_1668323_1666776

nitrate reduction VIIIb (dissimilatory)
1. NADH:ubiquinone oxidoreductase (rxn06108_c0), EC 7.1.1.2, 1.6.5.3
   H+-c0 + NADH-c0 + Q => NAD-c0 + QH2  (cytosol)
   Genes: (NZ_KI912532_1_10857_9613 and NZ_KI912532_1_15520_14618 and (NZ_KI912532_1_19305_18073 or NZ_KI912532_1_1936766_1938547)) or NZ_KI912532_1_1668323_1666776
2. NarA (rxn12498_c0), EC 1.7.5.1
   Nitrate-c0 + Ubiquinol-8-c0 => H2O-c0 + Nitrite-c0 + Ubiquinone-8-c0  (cytosol)
   Genes: NZ_KI912532_1_1134150_1132642 and NZ_KI912532_1_1137936_1134244

menaquinol-4 biosynthesis II
1. NADH:ubiquinone oxidoreductase (rxn06108_c0), EC 7.1.1.2, 1.6.5.3
   H+-c0 + NADH-c0 + Q => NAD-c0 + QH2  (cytosol)
   Genes: (NZ_KI912532_1_10857_9613 and NZ_KI912532_1_15520_14618 and (NZ_KI912532_1_19305_18073 or NZ_KI912532_1_1936766_1938547)) or NZ_KI912532_1_1668323_1666776

queuosine biosynthesis
1. tRNA-guanine:queuine tRNA-ribosyltransferase (rxn06485_c0), EC 2.4.2.29
   Base Q + tRNA guanine <=> H+-c0 + Guanine-c0 + tRNA queuine  (cytosol)
   Genes: NZ_KI912532_1_3593987_3595069

queuosine biosynthesis III (queuosine salvage)
1. tRNA-guanine:queuine tRNA-ribosyltransferase (rxn06485_c0), EC 2.4.2.29
   Base Q + tRNA guanine <=> H+-c0 + Guanine-c0 + tRNA queuine  (cytosol)
   Genes: NZ_KI912532_1_3593987_3595069

L-cysteine biosynthesis II (tRNA-dependent)
1. Aminoacyl-tRNA aminoacylhydrolase (rxn06624_c0), EC 3.1.1.29
   H2O-c0 + N-Substituted aminoacyl-tRNA <=> H+-c0 + tRNA + N-Substituted amino acid  (cytosol)
   Genes: NZ_KI912532_1_1349996_1349421

diacylglycerol and triacylglycerol biosynthesis
1. Phospholipid:1,2-diacyl-sn-glycerol O-acyltransferase (rxn06901_c0), EC 2.3.1.158
   1,2-Diacyl-sn-glycerol-c0 + Phospholipid <=> Triglyceride-c0 + Lysophospholipid  (cytosol)
   Genes: NZ_KI912532_1_483612_481774

PWY0-501-1
1. octanoyl-[acp]:protein N6-octanoyltransferase (rxn07580_c0), EC 2.3.1.181
   Octanoyl-ACP + Apoprotein => H+-c0 + ACP-c0 + Protein N6-(octanoyl)lysine  (cytosol)
   Genes: NZ_KI912532_1_549598_550122

lipoate biosynthesis and incorporation I
1. octanoyl-[acp]:protein N6-octanoyltransferase (rxn07580_c0), EC 2.3.1.181
   Octanoyl-ACP + Apoprotein => H+-c0 + ACP-c0 + Protein N6-(octanoyl)lysine  (cytosol)
   Genes: NZ_KI912532_1_549598_550122

lipoate biosynthesis and incorporation III (Bacillus)
1. octanoyl-[acp]:protein N6-octanoyltransferase (rxn07580_c0), EC 2.3.1.181
   Octanoyl-ACP + Apoprotein => H+-c0 + ACP-c0 + Protein N6-(octanoyl)lysine  (cytosol)
   Genes: NZ_KI912532_1_549598_550122

lipoate biosynthesis and incorporation (yeast)
1. octanoyl-[acp]:protein N6-octanoyltransferase (rxn07580_c0), EC 2.3.1.181
   Octanoyl-ACP + Apoprotein => H+-c0 + ACP-c0 + Protein N6-(octanoyl)lysine  (cytosol)
   Genes: NZ_KI912532_1_549598_550122

4-amino-2-methyl-5-diphosphomethylpyrimidine biosynthesis
1. 4-amino-2-methyl-5-phosphomethylpyrimidine synthetase (rxn08131_c0), EC 4.1.99.17
   H2O-c0 + NAD-c0 + AIR => 4 H+-c0 + NADH-c0 + 2 Formate-c0 + 4-Amino-5-phosphomethyl-2-methylpyrimidine-c0  (cytosol)
   Genes: NZ_KI912532_1_1194385_1196298
2. thiC (gene name) (rxn20643_c0), EC 4.1.99.17
   S-Adenosyl-L-methionine-c0 + AIR => 2 H+-c0 + Formate-c0 + L-Methionine-c0 + CO-c0 + 5'-Deoxyadenosine-c0 + 4-Amino-5-phosphomethyl-2-methylpyrimidine-c0  (cytosol)
   Genes: NZ_KI912532_1_1194385_1196298

glycogen biosynthesis II (from UDP-D-Glucose)
1. 1,4-alpha-glucan branching enzyme (glycogen -> bglycogen) (rxn08605_c0), EC 2.4.1.18
   branching glycogen-c0 => Glycogen-c0  (cytosol)
   Genes: NZ_KI912532_1_1513620_1515455
2. 1,4-alpha-glucan branching enzyme (rxn09399_c0), EC 2.4.1.18
   Amylose <=> Glycogen-c0  (cytosol)
   Genes: NZ_KI912532_1_1513620_1515455

octaprenyl diphosphate biosynthesis
1. (2E,6E)-farnesyl-diphosphate:isopentenyl-diphosphate farnesyltranstransferase (adding 5 isopentenyl units) (OCTDPS), EC 2.5.1.90
   Farnesyldiphosphate-c0 + 5 Isopentenyldiphosphate-c0 => 5 PPi-c0 + 5 H+-c0 + Farnesylfarnesylgeraniol-c0  (cytosol)
   Genes: NZ_KI912532_1_282575_281613

acetoin degradation
1. acetyl-CoA:acetoin O-acetyltransferase (rxn09953_c0), EC 2.3.1.190
   NAD-c0 + CoA-c0 + ACTN => H+-c0 + NADH-c0 + Acetyl-CoA-c0 + Acetaldehyde-c0  (cytosol)
   Genes: NZ_KI912532_1_1383531_1382638 and NZ_KI912532_1_1384492_1383563

all-trans-decaprenyl diphosphate biosynthesis
1. (2E,6E)-farnesyl-diphosphate:isopentenyl-diphosphate farnesyltranstransferase (adding 7 isopentenyl units) (DPPS), EC 2.5.1.91
   Farnesyldiphosphate-c0 + 7 Isopentenyldiphosphate-c0 => 7 PPi-c0 + 7 H+-c0 + all trans Decaprenyl diphosphate-c0  (cytosol)

L-malate degradation I
1. malolactic enzyme (rxn11132_c0), EC 4.1.1.101
   H+-c0 + L-Malate-c0 => CO2-c0 + L-Lactate-c0  (cytosol)
   Genes: NZ_KI912532_1_1171643_1172845 or NZ_KI912532_1_247539_246334

nitrate reduction III (dissimilatory)
1. NarA (rxn12498_c0), EC 1.7.5.1
   Nitrate-c0 + Ubiquinol-8-c0 => H2O-c0 + Nitrite-c0 + Ubiquinone-8-c0  (cytosol)
   Genes: NZ_KI912532_1_1134150_1132642 and NZ_KI912532_1_1137936_1134244

nitrate reduction VIII (dissimilatory)
1. NarA (rxn12498_c0), EC 1.7.5.1
   Nitrate-c0 + Ubiquinol-8-c0 => H2O-c0 + Nitrite-c0 + Ubiquinone-8-c0  (cytosol)
   Genes: NZ_KI912532_1_1134150_1132642 and NZ_KI912532_1_1137936_1134244

nitrate reduction IX (dissimilatory)
1. NarA (rxn12498_c0), EC 1.7.5.1
   Nitrate-c0 + Ubiquinol-8-c0 => H2O-c0 + Nitrite-c0 + Ubiquinone-8-c0  (cytosol)
   Genes: NZ_KI912532_1_1134150_1132642 and NZ_KI912532_1_1137936_1134244

geranyl acetate biosynthesis
1. phenylethanol acetyltransferase (OHACT5), EC 2.3.1.84
   Acetyl-CoA-c0 + 2-phenylethanol-c0 => CoA-c0 + Phenethyl acetate-c0  (cytosol)
   Genes: NZ_KI912532_1_3612433_3613344

volatile esters biosynthesis (during fruit ripening)
1. phenylethanol acetyltransferase (OHACT5), EC 2.3.1.84
   Acetyl-CoA-c0 + 2-phenylethanol-c0 => CoA-c0 + Phenethyl acetate-c0  (cytosol)
   Genes: NZ_KI912532_1_3612433_3613344

trans-4-hydroxy-L-proline degradation I
1. L-erythro-4-Hydroxyglutamate:2-oxoglutarate aminotransferase (rxn15507_c0), EC 2.6.1.1, 2.6.1.57, 2.6.1.27
   2-Oxoglutarate-c0 + L-erythro-4-Hydroxyglutamate-c0 <=> L-Glutamate-c0 + (2R)-2-hydroxy-4-oxopentanedioate  (cytosol)
   Genes: NZ_KI912532_1_2686672_2685488

tRNA splicing I
1. ADP-ribose 1''-phosphate phosphohydrolase (rxn20820_c0), EC 3.1.3.84
   H2O-c0 + ADP ribose 1''-phosphate => Phosphate-c0 + ADPribose-c0  (cytosol)

acetate formation from acetyl-CoA (succinate)
1. RXN-8807 (rxn25164_c0), EC 2.8.3.18
   Acetyl-CoA-c0 + Succinate-c0 <=> Acetate-c0 + Succinyl-CoA-c0  (cytosol)
   Genes: NZ_KI912532_1_2319386_2317923

L-alanine biosynthesis III
1. RXN-9787 (rxn25837_c0), EC 2.8.1.7
   L-Cysteine-c0 + a [ThiI sulfur-carrier protein]-L-cysteine => L-Alanine-c0 + a ThiI persulfide  (cytosol)
   Genes: NZ_KI912532_1_2615922_2617052 or NZ_KI912532_1_2617102_2618310
2. RXN-9788 (rxn25838_c0), EC 2.8.1.7
   2 Reducedferredoxin-c0 + a ThiI persulfide + Adenylated-ThiS-Proteins => AMP-c0 + 2 Oxidizedferredoxin-c0 + a [ThiI sulfur-carrier protein]-L-cysteine + C-terminal Gly-NH-CH(2)-C(O)SH residue  (cytosol)
   Genes: NZ_KI912532_1_2615922_2617052 or NZ_KI912532_1_2617102_2618310

molybdopterin biosynthesis
1. RXN-9787 (rxn25837_c0), EC 2.8.1.7
   L-Cysteine-c0 + a [ThiI sulfur-carrier protein]-L-cysteine => L-Alanine-c0 + a ThiI persulfide  (cytosol)
   Genes: NZ_KI912532_1_2615922_2617052 or NZ_KI912532_1_2617102_2618310
2. RXN-9788 (rxn25838_c0), EC 2.8.1.7
   2 Reducedferredoxin-c0 + a ThiI persulfide + Adenylated-ThiS-Proteins => AMP-c0 + 2 Oxidizedferredoxin-c0 + a [ThiI sulfur-carrier protein]-L-cysteine + C-terminal Gly-NH-CH(2)-C(O)SH residue  (cytosol)
   Genes: NZ_KI912532_1_2615922_2617052 or NZ_KI912532_1_2617102_2618310

[2Fe-2S] iron-sulfur cluster biosynthesis
1. RXN-9787 (rxn25837_c0), EC 2.8.1.7
   L-Cysteine-c0 + a [ThiI sulfur-carrier protein]-L-cysteine => L-Alanine-c0 + a ThiI persulfide  (cytosol)
   Genes: NZ_KI912532_1_2615922_2617052 or NZ_KI912532_1_2617102_2618310
2. RXN-9788 (rxn25838_c0), EC 2.8.1.7
   2 Reducedferredoxin-c0 + a ThiI persulfide + Adenylated-ThiS-Proteins => AMP-c0 + 2 Oxidizedferredoxin-c0 + a [ThiI sulfur-carrier protein]-L-cysteine + C-terminal Gly-NH-CH(2)-C(O)SH residue  (cytosol)
   Genes: NZ_KI912532_1_2615922_2617052 or NZ_KI912532_1_2617102_2618310

bis(guanylyl molybdopterin) cofactor sulfurylation
1. RXN-9787 (rxn25837_c0), EC 2.8.1.7
   L-Cysteine-c0 + a [ThiI sulfur-carrier protein]-L-cysteine => L-Alanine-c0 + a ThiI persulfide  (cytosol)
   Genes: NZ_KI912532_1_2615922_2617052 or NZ_KI912532_1_2617102_2618310
2. RXN-9788 (rxn25838_c0), EC 2.8.1.7
   2 Reducedferredoxin-c0 + a ThiI persulfide + Adenylated-ThiS-Proteins => AMP-c0 + 2 Oxidizedferredoxin-c0 + a [ThiI sulfur-carrier protein]-L-cysteine + C-terminal Gly-NH-CH(2)-C(O)SH residue  (cytosol)
   Genes: NZ_KI912532_1_2615922_2617052 or NZ_KI912532_1_2617102_2618310

cytidylyl molybdenum cofactor sulfurylation
1. RXN-9787 (rxn25837_c0), EC 2.8.1.7
   L-Cysteine-c0 + a [ThiI sulfur-carrier protein]-L-cysteine => L-Alanine-c0 + a ThiI persulfide  (cytosol)
   Genes: NZ_KI912532_1_2615922_2617052 or NZ_KI912532_1_2617102_2618310
2. RXN-9788 (rxn25838_c0), EC 2.8.1.7
   2 Reducedferredoxin-c0 + a ThiI persulfide + Adenylated-ThiS-Proteins => AMP-c0 + 2 Oxidizedferredoxin-c0 + a [ThiI sulfur-carrier protein]-L-cysteine + C-terminal Gly-NH-CH(2)-C(O)SH residue  (cytosol)
   Genes: NZ_KI912532_1_2615922_2617052 or NZ_KI912532_1_2617102_2618310

mycothiol biosynthesis
1. myo-Inositol Synthesis (rxn33927_c0), EC 3.1.3.25
   H2O-c0 + D-glucose-6-phosphate-c0 => Phosphate-c0 + L-Inositol-c0  (cytosol)
   Genes: NZ_KI912532_1_2374375_2373584

1D-myo-inositol hexakisphosphate biosynthesis III (Spirodela polyrrhiza)
1. myo-Inositol Synthesis (rxn33927_c0), EC 3.1.3.25
   H2O-c0 + D-glucose-6-phosphate-c0 => Phosphate-c0 + L-Inositol-c0  (cytosol)
   Genes: NZ_KI912532_1_2374375_2373584

1D-myo-inositol hexakisphosphate biosynthesis IV (Dictyostelium)
1. myo-Inositol Synthesis (rxn33927_c0), EC 3.1.3.25
   H2O-c0 + D-glucose-6-phosphate-c0 => Phosphate-c0 + L-Inositol-c0  (cytosol)
   Genes: NZ_KI912532_1_2374375_2373584

phosphatidylinositol biosynthesis I (bacteria)
1. myo-Inositol Synthesis (rxn33927_c0), EC 3.1.3.25
   H2O-c0 + D-glucose-6-phosphate-c0 => Phosphate-c0 + L-Inositol-c0  (cytosol)
   Genes: NZ_KI912532_1_2374375_2373584

di-myo-inositol phosphate biosynthesis
1. myo-Inositol Synthesis (rxn33927_c0), EC 3.1.3.25
   H2O-c0 + D-glucose-6-phosphate-c0 => Phosphate-c0 + L-Inositol-c0  (cytosol)
   Genes: NZ_KI912532_1_2374375_2373584

ammonia oxidation I (aerobic)
1. hydroxylamine dehydrogenase (rxn40053_c0), EC 1.7.2.6
   H2O-c0 [cytosol] + 4 Cytochrome c3+-c0 [cytosol] + Hydroxylamine-c0 [cytosol] => Nitrite-c0 [cytosol] + 4 Cytochrome c2+-c0 [cytosol] + 5 H+-e0 [extracellular]
   Genes: NZ_KI912532_1_946801_945485

5,6-dimethylbenzimidazole biosynthesis II (anaerobic)
1. 5-hydroxybenzimidazole synthase (rxn41668_c0), EC 4.1.99.23
   NADH-c0 + S-Adenosyl-L-methionine-c0 + AIR => Phosphate-c0 + H+-c0 + NH3-c0 + NAD-c0 + Formate-c0 + L-Methionine-c0 + 5'-Deoxyadenosine-c0 + 5-hydroxybenzimidazole-c0  (cytosol)
   Genes: NZ_KI912532_1_1194385_1196298

PWY-8095
1. 5-hydroxybenzimidazole synthase (rxn41668_c0), EC 4.1.99.23
   NADH-c0 + S-Adenosyl-L-methionine-c0 + AIR => Phosphate-c0 + H+-c0 + NH3-c0 + NAD-c0 + Formate-c0 + L-Methionine-c0 + 5'-Deoxyadenosine-c0 + 5-hydroxybenzimidazole-c0  (cytosol)
   Genes: NZ_KI912532_1_1194385_1196298

PWY-8096
1. 5-hydroxybenzimidazole synthase (rxn41668_c0), EC 4.1.99.23
   NADH-c0 + S-Adenosyl-L-methionine-c0 + AIR => Phosphate-c0 + H+-c0 + NH3-c0 + NAD-c0 + Formate-c0 + L-Methionine-c0 + 5'-Deoxyadenosine-c0 + 5-hydroxybenzimidazole-c0  (cytosol)
   Genes: NZ_KI912532_1_1194385_1196298

PWY-8097
1. 5-hydroxybenzimidazole synthase (rxn41668_c0), EC 4.1.99.23
   NADH-c0 + S-Adenosyl-L-methionine-c0 + AIR => Phosphate-c0 + H+-c0 + NH3-c0 + NAD-c0 + Formate-c0 + L-Methionine-c0 + 5'-Deoxyadenosine-c0 + 5-hydroxybenzimidazole-c0  (cytosol)
   Genes: NZ_KI912532_1_1194385_1196298

coenzyme B/coenzyme M regeneration IV (H2-dependent)
1. H2:CoB-CoM heterodisulfide,ferredoxin reductase (rxn42401_c0), EC 1.8.98.5
   CoM-S-S-CoB + 2 Oxidizedferredoxin-c0 + 2 H2-c0 => H+-c0 + CoM-c0 + HTP-c0 + 2 Reducedferredoxin-c0  (cytosol)
   Genes: NZ_KI912532_1_1939923_1941335

NA-TRANSLOCATING-RNF
1. Na(+)-translocating ferredoxin:NAD(+) oxidoreductase complex (rxn90053_c0)
   H+-c0 [cytosol] + NAD-c0 [cytosol] + 2 Na+-c0 [cytosol] + 2 Reducedferredoxin-c0 [cytosol] => NADH-c0 [cytosol] + 2 Na+-e0 [extracellular] + 2 Oxidizedferredoxin-c0 [cytosol]
   Genes: NZ_KI912532_1_3388218_3388787 and NZ_KI912532_1_3388874_3389338 and NZ_KI912532_1_3389365_3390654 and NZ_KI912532_1_3391089_3392081 and NZ_KI912532_1_3392764_3393387